v4.1.2 (Halion1/dFBA-Y.lipo): C5-Branched dibasic acid metabolism
Organism: Yarrowia lipolytica
3 reactions and 3 genes.

1. 2-aceto-2-hydroxybutanoate synthase, EC 2.2.1.6
   2-oxobutanoate + H+ + pyruvate -> (S)-2-acetyl-2-hydroxybutanoate + CO2  (mitochondrion)
   Genes: YALI0C00253g or (YALI0C09636g and YALI0C00253g)
   Evidence: PMID 8972574
   Note: Reaction included due to orthology and bidirectional BLAST with S. cerevisiae gene, added by getModelFromHomology, manual curated grRules

2. 3-isopropylmalate dehydrogenase, EC 1.1.1.85
   (2R,3S)-3-isopropylmalate + NAD -> (2S)-2-isopropyl-3-oxosuccinate + H+ + NADH  (cytoplasm)
   Genes: YALI0C00407g
   Evidence: PMID 6297759
   Note: Identified by MENECO to produce biomass components

3. acetolactate synthase, EC 2.2.1.6
   H+ + 2 pyruvate -> 2-acetyllactic acid + CO2  (mitochondrion)
   Genes: YALI0C00253g or (YALI0C09636g and YALI0C00253g)
   Evidence: PMID 8972574
   Note: Reaction included due to orthology and bidirectional BLAST with S. cerevisiae gene, added by getModelFromHomology, manual curated grRules

Genes: YALI0C00253g, YALI0C09636g, YALI0C00407g